One subsystem of ecModel (SysBioChalmers/EnzymeConstrained_humanModels), a genome-scale metabolic model of Homo sapiens: 968 reactions and 57 genes (part 4 of 7).

466. Production of 3-Hydroxyhexadecanoylcarnitinec (reversible) (No2)
   0.0057438 prot_Q92523 [extracellular] + pmet_C16OHc_REV [cytosol] -> L-carnitine [cytosol] + 3-Hydroxyhexadecanoyl Coenzyme A [cytosol]
   Genes: CPT1B

467. Production of 3-Hydroxyhexadecanoylcarnitinec (No2)
   0.0057438 prot_Q92523 [extracellular] + pmet_C16OHc [cytosol] -> CoA [cytosol] + 3-Hydroxyhexadecanoylcarnitine [cytosol]
   Genes: CPT1B

468. Production of Suberylcarnitine (reversible) (No2)
   0.0057438 prot_Q92523 [extracellular] + pmet_C8DCc_REV [cytosol] -> L-carnitine [cytosol] + Suberyl Coenzyme A [cytosol]
   Genes: CPT1B

469. Thioesterification of Sebacoylcoa for Release into Cytosol (No1)
   H2O [peroxisome] + Sebacoyl Coenzyme A [peroxisome] + 1.5964e-07 prot_O14734 [extracellular] -> CoA [peroxisome] + H+ [peroxisome] + Sebacicacid [peroxisome]
   Genes: ACOT8

470. Formation of 3-Hydroxy-Sebacoyl Coa (arm)
   H2O + O2 + Sebacoyl Coenzyme A -> pmet_3OHSEBCOAx  (peroxisome)
   Genes: (EHHADH and ACOX1) or (ECH1 and ACOX1)

471. Formation of 3-Hydroxy-Sebacoyl Coa (No1)
   1.5288e-07 prot_Q08426 [extracellular] + 1.5288e-07 prot_Q15067 [extracellular] + pmet_3OHSEBCOAx [peroxisome] -> H2O2 [peroxisome] + 3-Hydroxy-Sebacoyl Coenzyme A [peroxisome]
   Genes: EHHADH and ACOX1

472. Formation of 3-Hydroxy-Sebacoyl Coa (No2)
   12.8601 prot_Q15067 [extracellular] + 12.8601 prot_Q13011 [extracellular] + pmet_3OHSEBCOAx [peroxisome] -> H2O2 [peroxisome] + 3-Hydroxy-Sebacoyl Coenzyme A [peroxisome]
   Genes: ECH1 and ACOX1

473. Beta Oxidation of Long Chain Fatty Acid (arm)
   4 CoA + 4 H2O + 4 NAD+ + 4 O2 + palmitoyl-CoA -> pmet_FAOXC16080x  (peroxisome)
   Genes: (ACAA1 and HSD17B4 and ACOX1) or (ACAA1 and EHHADH and ACOX1)

474. Beta Oxidation of Long Chain Fatty Acid (No1)
   3.5613e-06 prot_Q15067 [extracellular] + 3.5613e-06 prot_P09110 [extracellular] + 3.5613e-06 prot_P51659 [extracellular] + pmet_FAOXC16080x [peroxisome] -> 4 acetyl-CoA [peroxisome] + 4 H+ [peroxisome] + 4 H2O2 [peroxisome] + 4 NADH [peroxisome] + octanoyl-CoA [peroxisome]
   Genes: ACAA1 and HSD17B4 and ACOX1

475. Fatty Acid Beta Oxidation (C8->C6), Peroxisomal (No1)
   CoA [peroxisome] + H2O [peroxisome] + NAD+ [peroxisome] + O2 [peroxisome] + octanoyl-CoA [peroxisome] + 1.5288e-07 prot_Q08426 [extracellular] + 1.5288e-07 prot_Q15067 [extracellular] + 1.5288e-07 prot_P09110 [extracellular] + 1.5288e-07 prot_P51659 [extracellular] -> acetyl-CoA [peroxisome] + H+ [peroxisome] + H2O2 [peroxisome] + hexanoyl-CoA [peroxisome] + NADH [peroxisome]
   Genes: ACAA1 and EHHADH and HSD17B4 and ACOX1

476. Fatty Acid Beta Oxidation (C6->C4), Peroxisomal (No1)
   CoA [peroxisome] + H2O [peroxisome] + hexanoyl-CoA [peroxisome] + NAD+ [peroxisome] + O2 [peroxisome] + 1.5288e-07 prot_Q08426 [extracellular] + 1.5288e-07 prot_Q15067 [extracellular] + 1.5288e-07 prot_P09110 [extracellular] + 1.5288e-07 prot_P51659 [extracellular] -> acetyl-CoA [peroxisome] + butyryl-CoA [peroxisome] + H+ [peroxisome] + H2O2 [peroxisome] + NADH [peroxisome]
   Genes: ACAA1 and EHHADH and HSD17B4 and ACOX1

477. Beta Oxidation of Long Chain Fatty Acid (No2)
   6.1151e-07 prot_Q08426 [extracellular] + 6.1151e-07 prot_Q15067 [extracellular] + 6.1151e-07 prot_P09110 [extracellular] + pmet_FAOXC16080x [peroxisome] -> 4 acetyl-CoA [peroxisome] + 4 H+ [peroxisome] + 4 H2O2 [peroxisome] + 4 NADH [peroxisome] + octanoyl-CoA [peroxisome]
   Genes: ACAA1 and EHHADH and ACOX1

478. Fatty Acid Beta Oxidation (C16->C14), Peroxisomal (No1)
   CoA [peroxisome] + H2O [peroxisome] + NAD+ [peroxisome] + O2 [peroxisome] + palmitoyl-CoA [peroxisome] + 1.5288e-07 prot_Q08426 [extracellular] + 1.5288e-07 prot_Q15067 [extracellular] + 1.5288e-07 prot_P09110 [extracellular] + 1.5288e-07 prot_P51659 [extracellular] -> acetyl-CoA [peroxisome] + H+ [peroxisome] + H2O2 [peroxisome] + myristoyl-CoA [peroxisome] + NADH [peroxisome]
   Genes: ACAA1 and EHHADH and HSD17B4 and ACOX1

479. Fatty Acid Beta Oxidation (C14->C12), Peroxisomal (No1)
   CoA [peroxisome] + H2O [peroxisome] + myristoyl-CoA [peroxisome] + NAD+ [peroxisome] + O2 [peroxisome] + 1.5288e-07 prot_Q08426 [extracellular] + 1.5288e-07 prot_Q15067 [extracellular] + 1.5288e-07 prot_P09110 [extracellular] + 1.5288e-07 prot_P51659 [extracellular] -> acetyl-CoA [peroxisome] + H+ [peroxisome] + H2O2 [peroxisome] + lauroyl-CoA [peroxisome] + NADH [peroxisome]
   Genes: ACAA1 and EHHADH and HSD17B4 and ACOX1

480. Fatty Acid Beta Oxidation (C12->C10), Peroxisomal (No1)
   CoA [peroxisome] + H2O [peroxisome] + lauroyl-CoA [peroxisome] + NAD+ [peroxisome] + O2 [peroxisome] + 1.5288e-07 prot_Q08426 [extracellular] + 1.5288e-07 prot_Q15067 [extracellular] + 1.5288e-07 prot_P09110 [extracellular] + 1.5288e-07 prot_P51659 [extracellular] -> acetyl-CoA [peroxisome] + decanoyl-CoA [peroxisome] + H+ [peroxisome] + H2O2 [peroxisome] + NADH [peroxisome]
   Genes: ACAA1 and EHHADH and HSD17B4 and ACOX1

481. Fatty Acid Beta Oxidation (C10->C8), Peroxisomal (No1)
   CoA [peroxisome] + decanoyl-CoA [peroxisome] + H2O [peroxisome] + NAD+ [peroxisome] + O2 [peroxisome] + 1.5288e-07 prot_Q08426 [extracellular] + 1.5288e-07 prot_Q15067 [extracellular] + 1.5288e-07 prot_P09110 [extracellular] + 1.5288e-07 prot_P51659 [extracellular] -> acetyl-CoA [peroxisome] + H+ [peroxisome] + H2O2 [peroxisome] + NADH [peroxisome] + octanoyl-CoA [peroxisome]
   Genes: ACAA1 and EHHADH and HSD17B4 and ACOX1

482. Carnitine Dimethyl Nonanoyl Transferase, Revsible, Peroxisomal (reversible) (No2)
   7.215e-06 prot_P43155 [extracellular] + pmet_CSNAT2x_REV [peroxisome] -> L-carnitine [peroxisome] + 4,8 Dimethylnonanoyl Coenzyme A [peroxisome]
   Genes: CRAT

483. Carnitine Dimethyl Nonanoyl Transferase, Revsible, Peroxisomal (No2)
   7.215e-06 prot_P43155 [extracellular] + pmet_CSNAT2x [peroxisome] -> CoA [peroxisome] + 4,8-dimethylnonanoylcarnitine [peroxisome]
   Genes: CRAT

484. Thioesterification of Succinyl Coenzyme A for Release into Cytosol (No1)
   H2O [peroxisome] + succinyl-CoA [peroxisome] + 1.462e-06 prot_O14734 [extracellular] -> CoA [peroxisome] + H+ [peroxisome] + succinate [peroxisome]
   Genes: ACOT8

485. Formation of 3-Hydroxy-Adipoyl Coa (arm)
   H2O + O2 + Adipoyl Coenzyme A -> pmet_3HADICOAx  (peroxisome)
   Genes: (EHHADH and ACOX1) or (ECH1 and ACOX1)

486. Formation of 3-Hydroxy-Adipoyl Coa (No1)
   1.5288e-07 prot_Q08426 [extracellular] + 1.5288e-07 prot_Q15067 [extracellular] + pmet_3HADICOAx [peroxisome] -> H2O2 [peroxisome] + 3-Hydroxy-Adipoyl Coenzyme A [peroxisome]
   Genes: EHHADH and ACOX1

487. Formation of 3-Hydroxy-Adipoyl Coa (No2)
   12.8601 prot_Q15067 [extracellular] + 12.8601 prot_Q13011 [extracellular] + pmet_3HADICOAx [peroxisome] -> H2O2 [peroxisome] + 3-Hydroxy-Adipoyl Coenzyme A [peroxisome]
   Genes: ECH1 and ACOX1

488. Production of Hexadecanedioylcarnitine (reversible) (No2)
   0.0057438 prot_Q92523 [extracellular] + pmet_C16DCc_REV [cytosol] -> L-carnitine [cytosol] + Hexadecanedioyl Coenzyme A [cytosol]
   Genes: CPT1B

489. Production of Hexadecanedioylcarnitine (No2)
   0.0057438 prot_Q92523 [extracellular] + pmet_C16DCc [cytosol] -> CoA [cytosol] + Hexadecanedioic Acid Mono-L-Carnitine Ester [cytosol]
   Genes: CPT1B

490. Production of 3-Hydroxy Hexadecadienoyl Carnitine (reversible) (No2)
   0.0057438 prot_Q92523 [extracellular] + pmet_C162OHc_REV [cytosol] -> L-carnitine [cytosol] + 3-Hydroxy Trans7,10-Hexadecadienoyl Coenzyme A [cytosol]
   Genes: CPT1B

491. Production of 3-Hydroxy Hexadecadienoyl Carnitine (No2)
   0.0057438 prot_Q92523 [extracellular] + pmet_C162OHc [cytosol] -> CoA [cytosol] + 3-Hydroxy Trans7,10-Hexadecadienoyl Carnitine [cytosol]
   Genes: CPT1B

492. Production of 3-Hydroxyhexadecenoylcarnitine (reversible) (No2)
   0.0057438 prot_Q92523 [extracellular] + pmet_C161OHc_REV [cytosol] -> L-carnitine [cytosol] + 3-Hydroxyhexadecenoyl Coenzyme A [cytosol]
   Genes: CPT1B

493. Production of 3-Hydroxyhexadecenoylcarnitine (No2)
   0.0057438 prot_Q92523 [extracellular] + pmet_C161OHc [cytosol] -> CoA [cytosol] + 3-Hydroxyhexadecenoylcarnitine [cytosol]
   Genes: CPT1B

494. Production of 3-Hydroxytetradecanoylcarnitine (reversible) (No2)
   0.0057438 prot_Q92523 [extracellular] + pmet_C14OHc_REV [cytosol] -> L-carnitine [cytosol] + (S)-3-hydroxytetradecanoyl-CoA [cytosol]
   Genes: CPT1B

495. Production of 3-Hydroxytetradecanoylcarnitine (No2)
   0.0057438 prot_Q92523 [extracellular] + pmet_C14OHc [cytosol] -> CoA [cytosol] + 3-Hydroxy-Tetradecanoyl Carnitine [cytosol]
   Genes: CPT1B

496. Production of 3-Hydroxytetradeca Dienoyl Carnitine (reversible) (No2)
   0.0057438 prot_Q92523 [extracellular] + pmet_C142OHc_REV [cytosol] -> L-carnitine [cytosol] + 3-Hydroxy Trans5,8Tetradecadienoyl Coenzyme A [cytosol]
   Genes: CPT1B

497. Production of 3-Hydroxytetradeca Dienoyl Carnitine (No2)
   0.0057438 prot_Q92523 [extracellular] + pmet_C142OHc [cytosol] -> CoA [cytosol] + 3-Hydroxy Trans5,8Tetradecadienoyl Carnitine [cytosol]
   Genes: CPT1B

498. Sink for Tetradecadienoyl Coenzyme A
   Tetradecadienoyl Coenzyme A [cytosol] -> Tetradecadienoyl Coenzyme A [boundary] Closed in the default model.

499. Production of Tetradecadienoylcarnitine (reversible) (No2)
   0.0057438 prot_Q92523 [extracellular] + pmet_C142CPT1_REV [cytosol] -> L-carnitine [cytosol] + Tetradecadienoyl Coenzyme A [cytosol]
   Genes: CPT1B

500. Production of Tetradecadienoylcarnitine (No2)
   0.0057438 prot_Q92523 [extracellular] + pmet_C142CPT1 [cytosol] -> CoA [cytosol] + Tetradecadienoyl Carnitine [cytosol]
   Genes: CPT1B

501. Production of 3-Hydroxytetradecenoyl Carnitine (reversible) (No2)
   0.0057438 prot_Q92523 [extracellular] + pmet_C141OHc_REV [cytosol] -> L-carnitine [cytosol] + 3-Hydroxy Tetradecenoyl-7 Coenzyme A [cytosol]
   Genes: CPT1B

502. Production of 3-Hydroxytetradecenoyl Carnitine (No2)
   0.0057438 prot_Q92523 [extracellular] + pmet_C141OHc [cytosol] -> CoA [cytosol] + 3-Hydroxy Tetradecenoyl-7-Carnitine [cytosol]
   Genes: CPT1B

503. Production of Myristoylcarnitine (reversible) (No2)
   0.0057438 prot_Q92523 [extracellular] + pmet_C140CPT1_REV [cytosol] -> L-carnitine [cytosol] + myristoyl-CoA [cytosol]
   Genes: CPT1B

504. Production of Myristoylcarnitine (No2)
   0.0057438 prot_Q92523 [extracellular] + pmet_C140CPT1 [cytosol] -> CoA [cytosol] + tetradecenoylcarnitine(5) [cytosol]
   Genes: CPT1B

505. Production of 3-Ohdodecanoylcarnitinec (reversible) (No2)
   0.0057438 prot_Q92523 [extracellular] + pmet_C12OHc_REV [cytosol] -> L-carnitine [cytosol] + (S)-3-hydroxydodecanoyl-CoA [cytosol]
   Genes: CPT1B

506. Production of 3-Ohdodecanoylcarnitinec (No2)
   0.0057438 prot_Q92523 [extracellular] + pmet_C12OHc [cytosol] -> CoA [cytosol] + 3-Hydroxydodecanoylcarnitine [cytosol]
   Genes: CPT1B

507. Production of Dodecanoylcarnitine (reversible) (No2)
   0.0057438 prot_Q92523 [extracellular] + pmet_C120CPT1_REV [cytosol] -> lauroyl-CoA [cytosol] + L-carnitine [cytosol]
   Genes: CPT1B

508. Production of Dodecanoylcarnitine (No2)
   0.0057438 prot_Q92523 [extracellular] + pmet_C120CPT1 [cytosol] -> CoA [cytosol] + Lauroyl Carnitine [cytosol]
   Genes: CPT1B

509. Production of 3-Ohdecanoylcarnitinec (reversible) (No2)
   0.0057438 prot_Q92523 [extracellular] + pmet_C10OHc_REV [cytosol] -> L-carnitine [cytosol] + (S)-hydroxydecanoyl-CoA [cytosol]
   Genes: CPT1B

510. Production of 3-Ohdecanoylcarnitinec (No2)
   0.0057438 prot_Q92523 [extracellular] + pmet_C10OHc [cytosol] -> CoA [cytosol] + 3-Hydroxydecanoylcarnitine [cytosol]
   Genes: CPT1B

511. Production of Sebacoylcarnitine (reversible) (No2)
   0.0057438 prot_Q92523 [extracellular] + pmet_C10DCc_REV [cytosol] -> L-carnitine [cytosol] + Sebacoyl Coenzyme A [cytosol]
   Genes: CPT1B

512. Production of Sebacoylcarnitine (No2)
   0.0057438 prot_Q92523 [extracellular] + pmet_C10DCc [cytosol] -> CoA [cytosol] + Sebacoyl Carnitine [cytosol]
   Genes: CPT1B

513. Production of Decanoylcarnitine (reversible) (No2)
   0.0057438 prot_Q92523 [extracellular] + pmet_C100CPT1_REV [cytosol] -> decanoyl-CoA [cytosol] + L-carnitine [cytosol]
   Genes: CPT1B

514. Production of Decanoylcarnitine (No2)
   0.0057438 prot_Q92523 [extracellular] + pmet_C100CPT1 [cytosol] -> CoA [cytosol] + Decanoyl Carnitine [cytosol]
   Genes: CPT1B

515. Carnitine Fatty-Acyl Transferase (reversible) (No2)
   0.0057438 prot_Q92523 [extracellular] + pmet_RTOTALCRNCPT1_REV [cytosol] -> L-carnitine [cytosol] + R Total Coenzyme A [cytosol]
   Genes: CPT1B

516. Carnitine Fatty-Acyl Transferase (No2)
   0.0057438 prot_Q92523 [extracellular] + pmet_RTOTALCRNCPT1 [cytosol] -> CoA [cytosol] + R Total Carnitine [cytosol]
   Genes: CPT1B

517. Carnitine Fatty-Acyl Transferase (reversible) (No2)
   0.0057438 prot_Q92523 [extracellular] + pmet_RTOTAL3CRNCPT1_REV [cytosol] -> L-carnitine [cytosol] + R Total 3 Coenzyme A [cytosol]
   Genes: CPT1B

518. Carnitine Fatty-Acyl Transferase (No2)
   0.0057438 prot_Q92523 [extracellular] + pmet_RTOTAL3CRNCPT1 [cytosol] -> CoA [cytosol] + R Total 3 Carnitine [cytosol]
   Genes: CPT1B

519. Carnitine Fatty-Acyl Transferase (reversible) (No2)
   0.0057438 prot_Q92523 [extracellular] + pmet_RTOTAL2CRNCPT1_REV [cytosol] -> L-carnitine [cytosol] + R Total 2 Coenzyme A [cytosol]
   Genes: CPT1B

520. Carnitine Fatty-Acyl Transferase (No2)
   0.0057438 prot_Q92523 [extracellular] + pmet_RTOTAL2CRNCPT1 [cytosol] -> CoA [cytosol] + R Total 2 Carnitine [cytosol]
   Genes: CPT1B

521. Carnitine O-Palmitoyltransferase (reversible) (No2)
   0.0057438 prot_Q92523 [extracellular] + pmet_LNLNCACPT1_REV [cytosol] -> L-carnitine [cytosol] + linolenoyl-CoA [cytosol]
   Genes: CPT1B

522. Carnitine O-Palmitoyltransferase (No2)
   0.0057438 prot_Q92523 [extracellular] + pmet_LNLNCACPT1 [cytosol] -> CoA [cytosol] + Alpha-Linolenyl Carnitine [cytosol]
   Genes: CPT1B

523. Carnitine O-Palmitoyltransferase (reversible) (No2)
   0.0057438 prot_Q92523 [extracellular] + pmet_ELAIDCPT1_REV [cytosol] -> (2E)-octadecenoyl-CoA [cytosol] + L-carnitine [cytosol]
   Genes: CPT1B

524. Carnitine O-Palmitoyltransferase (No2)
   0.0057438 prot_Q92523 [extracellular] + pmet_ELAIDCPT1 [cytosol] -> (9E)-octadecenoylcarnitine [cytosol] + CoA [cytosol]
   Genes: CPT1B

525. Transport of Octadecenoyl Coenzyme A into Mitochondrial Matrix (reversible) (No2)
   0.0057438 prot_Q92523 [extracellular] + pmet_C181CPT1_REV [cytosol] -> L-carnitine [cytosol] + oleoyl-CoA [cytosol]
   Genes: CPT1B

526. Transport of Octadecenoyl Coenzyme A into Mitochondrial Matrix (No2)
   0.0057438 prot_Q92523 [extracellular] + pmet_C181CPT1 [cytosol] -> CoA [cytosol] + octadecenoylcarnitine(5) [cytosol]
   Genes: CPT1B

527. Carnitine O-Palmitoyltransferase (reversible) (No2)
   0.0057438 prot_Q92523 [extracellular] + pmet_C161CPT12_REV [cytosol] -> L-carnitine [cytosol] + (2E)-hexadecenoyl-CoA [cytosol]
   Genes: CPT1B

528. Carnitine O-Palmitoyltransferase (No2)
   0.0057438 prot_Q92523 [extracellular] + pmet_C161CPT12 [cytosol] -> CoA [cytosol] + hexadecenoylcarnitine(9) [cytosol]
   Genes: CPT1B

529. Production of Isovalerylcarnitine (reversible) (No2)
   0.0057438 prot_Q92523 [extracellular] + pmet_C50CPT1_REV [cytosol] -> L-carnitine [cytosol] + isovaleryl-CoA [cytosol]
   Genes: CPT1B

530. Production of Isovalerylcarnitine (No2)
   0.0057438 prot_Q92523 [extracellular] + pmet_C50CPT1 [cytosol] -> CoA [cytosol] + Isovaleryl Carnitine [cytosol]
   Genes: CPT1B

531. Aldehyde Dehydrogenase (Pristanal, NAD) (No1)
   H2O [cytosol] + NAD+ [cytosol] + 2(S)-pristanal [cytosol] + 7.9365e-05 prot_P51648 [extracellular] -> 2 H+ [cytosol] + NADH [cytosol] + pristanic acid [cytosol]
   Genes: ALDH3A2

532. Fatty-Acid- Coenzyme A Ligase (No1)
   ATP [cytosol] + CoA [cytosol] + pristanic acid [cytosol] + 0.0095785 prot_O14975 [extracellular] -> AMP [cytosol] + PPi [cytosol] + Pristanoyl Coenzyme A [cytosol]
   Genes: SLC27A2

533. Beta Oxidation of Long Chain Fatty Acid (Odd Chain) (No1)
   7 CoA [mitochondria] + 7 FAD [mitochondria] + 7 H2O [mitochondria] + heptadecanoyl-CoA [mitochondria] + 7 NAD+ [mitochondria] + 1.4468e-05 prot_P11310 [extracellular] -> 7 acetyl-CoA [mitochondria] + 7 FADH2 [mitochondria] + 7 H+ [mitochondria] + 7 NADH [mitochondria] + propanoyl-CoA [mitochondria]
   Genes: ACADM

534. Beta Oxidation of Fatty Acid (arm)
   5 CoA + 3 FAD + 5 H2O + linoleoyl-CoA + 5 NAD+ -> pmet_FAOXC182806m  (mitochondria)
   Genes: ACADM or ACADS

535. Beta Oxidation of Fatty Acid (No1)
   1.4468e-05 prot_P11310 [extracellular] + pmet_FAOXC182806m [mitochondria] -> 5 acetyl-CoA [mitochondria] + 3 FADH2 [mitochondria] + 5 H+ [mitochondria] + 5 NADH [mitochondria] + octanoyl-CoA [mitochondria]
   Genes: ACADM

536. Beta Oxidation of Fatty Acid (No2)
   6.825e-06 prot_P16219 [extracellular] + pmet_FAOXC182806m [mitochondria] -> 5 acetyl-CoA [mitochondria] + 3 FADH2 [mitochondria] + 5 H+ [mitochondria] + 5 NADH [mitochondria] + octanoyl-CoA [mitochondria]
   Genes: ACADS

537. Beta Oxidation of Fatty Acid (arm)
   (6Z,9Z)-octadecadienoyl-CoA + 5 CoA + 3 FAD + 5 H2O + 5 NAD+ -> pmet_FAOXC18280m  (mitochondria)
   Genes: ACADM or ACADS

538. Beta Oxidation of Fatty Acid (No1)
   1.4468e-05 prot_P11310 [extracellular] + pmet_FAOXC18280m [mitochondria] -> 5 acetyl-CoA [mitochondria] + 3 FADH2 [mitochondria] + 5 H+ [mitochondria] + 5 NADH [mitochondria] + octanoyl-CoA [mitochondria]
   Genes: ACADM

539. Beta Oxidation of Fatty Acid (No2)
   6.825e-06 prot_P16219 [extracellular] + pmet_FAOXC18280m [mitochondria] -> 5 acetyl-CoA [mitochondria] + 3 FADH2 [mitochondria] + 5 H+ [mitochondria] + 5 NADH [mitochondria] + octanoyl-CoA [mitochondria]
   Genes: ACADS

540. Beta Oxidation of Long Chain Fatty Acid (arm)
   CoA + eicosanoyl-CoA + FAD + H2O + NAD+ -> pmet_FAOXC200180m  (mitochondria)
   Genes: ACADM or ACADS

541. Beta Oxidation of Long Chain Fatty Acid (No1)
   1.4468e-05 prot_P11310 [extracellular] + pmet_FAOXC200180m [mitochondria] -> acetyl-CoA [mitochondria] + FADH2 [mitochondria] + H+ [mitochondria] + NADH [mitochondria] + stearoyl-CoA [mitochondria]
   Genes: ACADM

542. Beta Oxidation of Long Chain Fatty Acid (arm)
   CoA + FAD + H2O + NAD+ + stearoyl-CoA -> pmet_FAOXC180  (mitochondria)
   Genes: ACADM or ACADS

543. Beta Oxidation of Long Chain Fatty Acid (No1)
   1.4468e-05 prot_P11310 [extracellular] + pmet_FAOXC180 [mitochondria] -> acetyl-CoA [mitochondria] + FADH2 [mitochondria] + H+ [mitochondria] + NADH [mitochondria] + palmitoyl-CoA [mitochondria]
   Genes: ACADM

544. Beta Oxidation of Long Chain Fatty Acid (No2)
   6.825e-06 prot_P16219 [extracellular] + pmet_FAOXC180 [mitochondria] -> acetyl-CoA [mitochondria] + FADH2 [mitochondria] + H+ [mitochondria] + NADH [mitochondria] + palmitoyl-CoA [mitochondria]
   Genes: ACADS

545. Fatty Acid Beta Oxidation (C18->C18Oh), Mitochondrial (No1)
   FAD [mitochondria] + H2O [mitochondria] + stearoyl-CoA [mitochondria] + 2.3837e-06 prot_P49748 [extracellular] + 2.3837e-06 prot_P40939 [extracellular] -> FADH2 [mitochondria] + (S)-3-Hydroxyoctadecanoyl Coenzyme A [mitochondria]
   Genes: ACADVL and HADHA

546. Beta Oxidation of Long Chain Fatty Acid (No2)
   6.825e-06 prot_P16219 [extracellular] + pmet_FAOXC200180m [mitochondria] -> acetyl-CoA [mitochondria] + FADH2 [mitochondria] + H+ [mitochondria] + NADH [mitochondria] + stearoyl-CoA [mitochondria]
   Genes: ACADS

547. Beta Oxidation of Fatty Acid (arm)
   CoA + dihomo-gamma-linolenoyl-CoA + FAD + H2O + NAD+ -> pmet_FAOXC2031836m  (mitochondria)
   Genes: ACADM or ACADS

548. Beta Oxidation of Fatty Acid (No1)
   1.4468e-05 prot_P11310 [extracellular] + pmet_FAOXC2031836m [mitochondria] -> acetyl-CoA [mitochondria] + FADH2 [mitochondria] + gamma-linolenoyl-CoA [mitochondria] + H+ [mitochondria] + NADH [mitochondria]
   Genes: ACADM

549. Beta Oxidation of Fatty Acid (arm)
   5 CoA + gamma-linolenoyl-CoA + 5 H2O + 5 NAD+ + 2 O2 -> pmet_FAOXC183806m  (mitochondria)
   Genes: ACADM or ACADS

550. Beta Oxidation of Fatty Acid (No1)
   1.4468e-05 prot_P11310 [extracellular] + pmet_FAOXC183806m [mitochondria] -> 5 acetyl-CoA [mitochondria] + 5 H+ [mitochondria] + 2 H2O2 [mitochondria] + 5 NADH [mitochondria] + octanoyl-CoA [mitochondria]
   Genes: ACADM

551. Beta Oxidation of Fatty Acid (No2)
   6.825e-06 prot_P16219 [extracellular] + pmet_FAOXC183806m [mitochondria] -> 5 acetyl-CoA [mitochondria] + 5 H+ [mitochondria] + 2 H2O2 [mitochondria] + 5 NADH [mitochondria] + octanoyl-CoA [mitochondria]
   Genes: ACADS

552. Fatty Acid Beta Oxidation (C18:3->C16:3), Mitochondrial (No1)
   CoA [mitochondria] + FAD [mitochondria] + gamma-linolenoyl-CoA [mitochondria] + H2O [mitochondria] + NAD+ [mitochondria] + 6.825e-06 prot_P49748 [extracellular] + 6.825e-06 prot_P40939 [extracellular] + 6.825e-06 prot_P55084 [extracellular] -> acetyl-CoA [mitochondria] + FADH2 [mitochondria] + H+ [mitochondria] + NADH [mitochondria] + 4,7,10-Hexadecatrienoyl Coenzyme A [mitochondria]
   Genes: ACADVL and HADHA and HADHB

553. Fatty Acid Beta Oxidation (C16:3->C16:4), Mitochondrial (No1)
   FAD [mitochondria] + 4,7,10-Hexadecatrienoyl Coenzyme A [mitochondria] + 6.825e-06 prot_P49748 [extracellular] -> FADH2 [mitochondria] + 2,4,7,10-Hexadecatetraenoyl Coenzyme A [mitochondria]
   Genes: ACADVL

554. Fatty Acid Beta Oxidation (C16:4->C16:3), Mitochondrial (No1)
   H+ [mitochondria] + NADPH [mitochondria] + 2,4,7,10-Hexadecatetraenoyl Coenzyme A [mitochondria] + 2.924e-05 prot_Q16698 [extracellular] -> NADP+ [mitochondria] + 3,7,10-Hexadecatrienoyl Coenzyme A [mitochondria]
   Genes: DECR1

555. Isomerization (C16:3), Mitochondrial (No1)
   3,7,10-Hexadecatrienoyl Coenzyme A [mitochondria] + 1.0175e-05 prot_P42126 [extracellular] -> 2,7,10-Hexadecatrienoyl Coenzyme A [mitochondria]
   Genes: ECI1

556. Fatty Acid Beta Oxidation (C16:3->C14:2), Mitochondrial (No1)
   CoA [mitochondria] + H2O [mitochondria] + NAD+ [mitochondria] + 2,7,10-Hexadecatrienoyl Coenzyme A [mitochondria] + 1.8769e-05 prot_P40939 [extracellular] + 1.8769e-05 prot_P55084 [extracellular] -> acetyl-CoA [mitochondria] + H+ [mitochondria] + NADH [mitochondria] + 5,8-Tetradecadienoyl Coenzyme A [mitochondria]
   Genes: HADHA and HADHB

557. Fatty Acid Beta Oxidation (C14:2->C12:2), Mitochondrial (No1)
   CoA [mitochondria] + FAD [mitochondria] + H2O [mitochondria] + NAD+ [mitochondria] + 5,8-Tetradecadienoyl Coenzyme A [mitochondria] + 6.825e-06 prot_P49748 [extracellular] + 6.825e-06 prot_P40939 [extracellular] + 6.825e-06 prot_P55084 [extracellular] -> acetyl-CoA [mitochondria] + FADH2 [mitochondria] + H+ [mitochondria] + NADH [mitochondria] + 3,6-Dodecadienoyl Coenzyme A [mitochondria]
   Genes: ACADVL and HADHA and HADHB

558. Isomerization (C12:2), Mitochondrial (No1)
   3,6-Dodecadienoyl Coenzyme A [mitochondria] + 1.0175e-05 prot_P42126 [extracellular] -> 2,6-Dodecadienoyl Coenzyme A [mitochondria]
   Genes: ECI1

559. Fatty Acid Beta Oxidation (C12:2->C10:1), Mitochondrial (No1)
   CoA [mitochondria] + H2O [mitochondria] + NAD+ [mitochondria] + 2,6-Dodecadienoyl Coenzyme A [mitochondria] + 1.5288e-07 prot_P30084 [extracellular] + 1.5288e-07 prot_Q16836 [extracellular] + 1.5288e-07 prot_P42765 [extracellular] -> 4-cis-decenoyl-CoA [mitochondria] + acetyl-CoA [mitochondria] + H+ [mitochondria] + NADH [mitochondria]
   Genes: ECHS1 and HADH and ACAA2

560. Acyl Coenzyme A Oxidase (No1)
   4-cis-decenoyl-CoA [mitochondria] + O2 [mitochondria] + 12.8601 prot_Q15067 [extracellular] -> 2-trans-4-cis-decadienoyl-CoA [mitochondria] + H2O2 [mitochondria]
   Genes: ACOX1

561. Reduction (C10:2->C10:1), Mitochondrial (No1)
   2-trans-4-cis-decadienoyl-CoA [mitochondria] + H+ [mitochondria] + NADPH [mitochondria] + 2.924e-05 prot_Q16698 [extracellular] -> NADP+ [mitochondria] + trans-3-decenoyl-CoA [mitochondria]
   Genes: DECR1

562. Beta Oxidation of Fatty Acid (No2)
   6.825e-06 prot_P16219 [extracellular] + pmet_FAOXC2031836m [mitochondria] -> acetyl-CoA [mitochondria] + FADH2 [mitochondria] + gamma-linolenoyl-CoA [mitochondria] + H+ [mitochondria] + NADH [mitochondria]
   Genes: ACADS

563. Beta Oxidation Fatty Acid (arm)
   (8Z,11Z,14Z,17Z)-eicosatetraenoyl-CoA + CoA + FAD + H2O + NAD+ -> pmet_FAOXC204184m  (mitochondria)
   Genes: ACADM or ACADS

564. Beta Oxidation Fatty Acid (No1)
   1.4468e-05 prot_P11310 [extracellular] + pmet_FAOXC204184m [mitochondria] -> (6Z,9Z,12Z,15Z)-octadecatetraenoyl-CoA [mitochondria] + acetyl-CoA [mitochondria] + FADH2 [mitochondria] + H+ [mitochondria] + NADH [mitochondria]
   Genes: ACADM

565. Beta Oxidation of Fatty Acid (arm)
   (6Z,9Z,12Z,15Z)-octadecatetraenoyl-CoA + 5 CoA + FAD + 5 H2O + 5 NAD+ -> pmet_FAOXC18480m  (mitochondria)
   Genes: ACADM or ACADS

566. Beta Oxidation of Fatty Acid (No1)
   1.4468e-05 prot_P11310 [extracellular] + pmet_FAOXC18480m [mitochondria] -> 5 acetyl-CoA [mitochondria] + FADH2 [mitochondria] + 5 H+ [mitochondria] + 5 NADH [mitochondria] + octanoyl-CoA [mitochondria]
   Genes: ACADM

567. Beta Oxidation of Fatty Acid (No2)
   6.825e-06 prot_P16219 [extracellular] + pmet_FAOXC18480m [mitochondria] -> 5 acetyl-CoA [mitochondria] + FADH2 [mitochondria] + 5 H+ [mitochondria] + 5 NADH [mitochondria] + octanoyl-CoA [mitochondria]
   Genes: ACADS

568. Fatty Acid Beta Oxidation (C18:4->C16:4), Mitochondrial (No1)
   (6Z,9Z,12Z,15Z)-octadecatetraenoyl-CoA [mitochondria] + CoA [mitochondria] + FAD [mitochondria] + H2O [mitochondria] + NAD+ [mitochondria] + 6.825e-06 prot_P49748 [extracellular] + 6.825e-06 prot_P40939 [extracellular] + 6.825e-06 prot_P55084 [extracellular] -> acetyl-CoA [mitochondria] + FADH2 [mitochondria] + H+ [mitochondria] + NADH [mitochondria] + 4,7,10,13-Hexadecatetraenoyl Coenzyme A [mitochondria]
   Genes: ACADVL and HADHA and HADHB

569. Fatty Acid Beta Oxidation (C16:4->C16:5), Mitochondrial (No1)
   FAD [mitochondria] + 4,7,10,13-Hexadecatetraenoyl Coenzyme A [mitochondria] + 6.825e-06 prot_P49748 [extracellular] -> FADH2 [mitochondria] + 2,4,7,10,13-Hexadecapentaenoyl Coenzyme A [mitochondria]
   Genes: ACADVL

570. Fatty Acid Beta Oxidation (C16:5->C16:4), Mitochondrial (No1)
   H+ [mitochondria] + NADPH [mitochondria] + 2,4,7,10,13-Hexadecapentaenoyl Coenzyme A [mitochondria] + 2.924e-05 prot_Q16698 [extracellular] -> NADP+ [mitochondria] + 3,7,10,13-Hexadecatetraenoyl Coenzyme A [mitochondria]
   Genes: DECR1

571. Isomerization (C16:4), Mitochondrial (No1)
   3,7,10,13-Hexadecatetraenoyl Coenzyme A [mitochondria] + 1.0175e-05 prot_P42126 [extracellular] -> 2,7,10,13-Hexadecatetraenoyl Coenzyme A [mitochondria]
   Genes: ECI1

572. Fatty Acid Beta Oxidation (C16:4->C14:3), Mitochondrial (No1)
   CoA [mitochondria] + H2O [mitochondria] + NAD+ [mitochondria] + 2,7,10,13-Hexadecatetraenoyl Coenzyme A [mitochondria] + 1.8769e-05 prot_P40939 [extracellular] + 1.8769e-05 prot_P55084 [extracellular] -> acetyl-CoA [mitochondria] + H+ [mitochondria] + NADH [mitochondria] + 5,8,11-Tetradecatrienoyl Coenzyme A [mitochondria]
   Genes: HADHA and HADHB

573. Beta Oxidation Fatty Acid (No2)
   6.825e-06 prot_P16219 [extracellular] + pmet_FAOXC204184m [mitochondria] -> (6Z,9Z,12Z,15Z)-octadecatetraenoyl-CoA [mitochondria] + acetyl-CoA [mitochondria] + FADH2 [mitochondria] + H+ [mitochondria] + NADH [mitochondria]
   Genes: ACADS

574. Beta Oxidation of Long Chain Fatty Acid (arm)
   (7Z,10Z,13Z,16Z)-docosatetraenoyl-CoA + CoA + FAD + H2O + NAD+ -> pmet_FAOXC2242046m  (mitochondria)
   Genes: ACADM or ACADS

575. Beta Oxidation of Long Chain Fatty Acid (No1)
   1.4468e-05 prot_P11310 [extracellular] + pmet_FAOXC2242046m [mitochondria] -> acetyl-CoA [mitochondria] + arachidonyl-CoA [mitochondria] + FADH2 [mitochondria] + H+ [mitochondria] + NADH [mitochondria]
   Genes: ACADM

576. Beta Oxidation of Long Chain Fatty Acid (arm)
   arachidonyl-CoA + 9 CoA + 5 FAD + 9 H2O + 9 NAD+ -> pmet_FAOXC204  (mitochondria)
   Genes: ACADM or ACADS

577. Beta Oxidation of Long Chain Fatty Acid (No1)
   1.4468e-05 prot_P11310 [extracellular] + pmet_FAOXC204 [mitochondria] -> 10 acetyl-CoA [mitochondria] + 5 FADH2 [mitochondria] + 9 H+ [mitochondria] + 9 NADH [mitochondria]
   Genes: ACADM

578. Beta Oxidation of Long Chain Fatty Acid (No2)
   6.825e-06 prot_P16219 [extracellular] + pmet_FAOXC204 [mitochondria] -> 10 acetyl-CoA [mitochondria] + 5 FADH2 [mitochondria] + 9 H+ [mitochondria] + 9 NADH [mitochondria]
   Genes: ACADS

579. Beta Oxidation of Long Chain Fatty Acid (No2)
   6.825e-06 prot_P16219 [extracellular] + pmet_FAOXC2242046m [mitochondria] -> acetyl-CoA [mitochondria] + arachidonyl-CoA [mitochondria] + FADH2 [mitochondria] + H+ [mitochondria] + NADH [mitochondria]
   Genes: ACADS

580. Beta Oxidation of Long Chain Fatty Acid (arm)
   (4Z,7Z,10Z,13Z,16Z)-docosapentaenoyl-CoA + CoA + H2O + NAD+ + O2 -> pmet_FAOXC2252053m  (mitochondria)
   Genes: ACADM or ACADS

581. Beta Oxidation of Long Chain Fatty Acid (No1)
   1.4468e-05 prot_P11310 [extracellular] + pmet_FAOXC2252053m [mitochondria] -> (5Z,8Z,11Z,14Z,17Z)-eicosapentaenoyl-CoA [mitochondria] + acetyl-CoA [mitochondria] + H+ [mitochondria] + H2O2 [mitochondria] + NADH [mitochondria]
   Genes: ACADM

582. Beta Oxidation of Fatty Acid (arm)
   (5Z,8Z,11Z,14Z,17Z)-eicosapentaenoyl-CoA + CoA + H2O + NAD+ -> pmet_FAOXC2051843m  (mitochondria)
   Genes: ACADM or ACADS

583. Beta Oxidation of Fatty Acid (No1)
   1.4468e-05 prot_P11310 [extracellular] + pmet_FAOXC2051843m [mitochondria] -> (6Z,9Z,12Z,15Z)-octadecatetraenoyl-CoA [mitochondria] + acetyl-CoA [mitochondria] + H+ [mitochondria] + NADH [mitochondria]
   Genes: ACADM

584. Beta Oxidation of Fatty Acid (No2)
   6.825e-06 prot_P16219 [extracellular] + pmet_FAOXC2051843m [mitochondria] -> (6Z,9Z,12Z,15Z)-octadecatetraenoyl-CoA [mitochondria] + acetyl-CoA [mitochondria] + H+ [mitochondria] + NADH [mitochondria]
   Genes: ACADS

585. Beta Oxidation of Long Chain Fatty Acid (No2)
   6.825e-06 prot_P16219 [extracellular] + pmet_FAOXC2252053m [mitochondria] -> (5Z,8Z,11Z,14Z,17Z)-eicosapentaenoyl-CoA [mitochondria] + acetyl-CoA [mitochondria] + H+ [mitochondria] + H2O2 [mitochondria] + NADH [mitochondria]
   Genes: ACADS

586. Beta Oxidation of Long Chain Fatty Acid (arm)
   (4Z,7Z,10Z,13Z,16Z,19Z)-docosahexaenoyl-CoA + CoA + H2O + NAD+ -> pmet_FAOXC226205m  (mitochondria)
   Genes: ACADM or ACADS

587. Beta Oxidation of Long Chain Fatty Acid (No1)
   1.4468e-05 prot_P11310 [extracellular] + pmet_FAOXC226205m [mitochondria] -> (5Z,8Z,11Z,14Z,17Z)-eicosapentaenoyl-CoA [mitochondria] + acetyl-CoA [mitochondria] + H+ [mitochondria] + NADH [mitochondria]
   Genes: ACADM

588. Beta Oxidation of Long Chain Fatty Acid (No2)
   6.825e-06 prot_P16219 [extracellular] + pmet_FAOXC226205m [mitochondria] -> (5Z,8Z,11Z,14Z,17Z)-eicosapentaenoyl-CoA [mitochondria] + acetyl-CoA [mitochondria] + H+ [mitochondria] + NADH [mitochondria]
   Genes: ACADS

589. Beta Oxidation of Long Chain Fatty Acid (arm)
   (15Z)-tetracosenoyl-CoA + 3 CoA + 3 H2O + 3 NAD+ + 3 O2 -> pmet_FAOXC241181x  (peroxisome)
   Genes: (ACAA1 and HSD17B4 and ACOX1) or (ACAA1 and EHHADH and ACOX1)

590. Beta Oxidation of Long Chain Fatty Acid (No1)
   1.4172e-06 prot_Q15067 [extracellular] + 1.4172e-06 prot_P09110 [extracellular] + 1.4172e-06 prot_P51659 [extracellular] + pmet_FAOXC241181x [peroxisome] -> 3 acetyl-CoA [peroxisome] + 3 H+ [peroxisome] + 3 H2O2 [peroxisome] + 3 NADH [peroxisome] + oleoyl-CoA [peroxisome]
   Genes: ACAA1 and HSD17B4 and ACOX1

591. Beta Oxidation of Long Chain Fatty Acid (No2)
   4.5863e-07 prot_Q08426 [extracellular] + 4.5863e-07 prot_Q15067 [extracellular] + 4.5863e-07 prot_P09110 [extracellular] + pmet_FAOXC241181x [peroxisome] -> 3 acetyl-CoA [peroxisome] + 3 H+ [peroxisome] + 3 H2O2 [peroxisome] + 3 NADH [peroxisome] + oleoyl-CoA [peroxisome]
   Genes: ACAA1 and EHHADH and ACOX1

592. Beta Oxidation of Long Chain Fatty Acid (arm)
   (9Z,12Z,15Z,18Z)-tetracosatetraenoyl-CoA + CoA + H2O + NAD+ + O2 -> pmet_FAOXC2442246x  (peroxisome)
   Genes: (ACAA1 and HSD17B4 and ACOX1) or (ACAA1 and EHHADH and ACOX1)

593. Beta Oxidation of Long Chain Fatty Acid (No1)
   1.4172e-06 prot_Q15067 [extracellular] + 1.4172e-06 prot_P09110 [extracellular] + 1.4172e-06 prot_P51659 [extracellular] + pmet_FAOXC2442246x [peroxisome] -> acetyl-CoA [peroxisome] + H+ [peroxisome] + H2O2 [peroxisome] + NADH [peroxisome] + (7Z,10Z,13Z,16Z)-docosatetraenoyl-CoA [peroxisome]
   Genes: ACAA1 and HSD17B4 and ACOX1

594. Beta Oxidation of Long Chain Fatty Acid (No2)
   1.5288e-07 prot_Q08426 [extracellular] + 1.5288e-07 prot_Q15067 [extracellular] + 1.5288e-07 prot_P09110 [extracellular] + pmet_FAOXC2442246x [peroxisome] -> acetyl-CoA [peroxisome] + H+ [peroxisome] + H2O2 [peroxisome] + NADH [peroxisome] + (7Z,10Z,13Z,16Z)-docosatetraenoyl-CoA [peroxisome]
   Genes: ACAA1 and EHHADH and ACOX1

595. Beta Oxidation of Long Chain Fatty Acid (arm)
   (9Z,12Z,15Z,18Z,21Z)-tetracosapentaenoyl-CoA + CoA + H2O + NAD+ + O2 -> pmet_FAOXC2452253x  (peroxisome)
   Genes: (ACAA1 and HSD17B4 and ACOX1) or (ACAA1 and EHHADH and ACOX1)

Subsystem: Fatty acid oxidation